One subsystem of Achromobacter xylosoxidans GCF_001654705.1 (cristalzucsd/Achromobacter_xylosoxidans), a genome-scale metabolic model of Achromobacter xylosoxidans: 40 reactions and 3 genes.
The model file names no subsystems; reactions are grouped by the subsystem or pathway that their identifiers have in BiGG, VMH, KEGG or MetaCyc, so a group may be only a fragment of its pathway.

1. DsbA protein reoxidation reaction (aerobic)
   Periplasmic protein disulfide isomerase I (reduced) [periplasm] + Ubiquinone-8 [cytoplasm] → Ubiquinol-8 [cytoplasm] + Periplasmic protein disulfide isomerase I (oxidized) [periplasm]
   Genes: G_WP_054502818__46__1 and G_WP_054504376__46__1
   MetaNetX MNXR97791

2. gg4abut transport via diffusion
   Gamma-glutamyl-gamma aminobutyric acid [extracellular] ⇌ Gamma-glutamyl-gamma aminobutyric acid [periplasm]

3. gg4abut transport via diffusion
   Gamma-glutamyl-gamma aminobutyric acid [periplasm] ⇌ Gamma-glutamyl-gamma aminobutyric acid [cytoplasm]

4. acglu transport via diffusion
   N-Acetyl-L-glutamate [extracellular] ⇌ N-Acetyl-L-glutamate [periplasm]

5. acglu transport via diffusion
   N-Acetyl-L-glutamate [periplasm] ⇌ N-Acetyl-L-glutamate [cytoplasm]

6. glu__D transport via diffusion
   D-Glutamate [extracellular] ⇌ D-Glutamate [periplasm]

7. glu__D transport via diffusion
   D-Glutamate [periplasm] ⇌ D-Glutamate [cytoplasm]

8. Hydroxylamine transport via diffusion
   Hydroxylamine [extracellular] → Hydroxylamine [periplasm]

9. Hydroxylamine transport via diffusion
   Hydroxylamine [periplasm] → Hydroxylamine [cytoplasm]

10. Dipeptide transport via ABC system gly asp
   ATP [cytoplasm] + H2O [cytoplasm] + Gly asp L [extracellular] → H+ [cytoplasm] + ADP [cytoplasm] + Phosphate [cytoplasm] + Gly asp L [periplasm]

11. Dipeptide transport via diffusion
   Gly asp L [periplasm] → Gly asp L [cytoplasm]

12. Dipeptide transport via ABC system gly glu
   ATP [cytoplasm] + H2O [cytoplasm] + Gly glu L [extracellular] → H+ [cytoplasm] + ADP [cytoplasm] + Phosphate [cytoplasm] + Gly glu L [periplasm]

13. Dipeptide transport via diffusion
   Gly glu L [periplasm] → Gly glu L [cytoplasm]

14. Dipeptide transport via ABC system ala gly
   ATP [cytoplasm] + H2O [cytoplasm] + L alanylglycine [extracellular] → H+ [cytoplasm] + ADP [cytoplasm] + Phosphate [cytoplasm] + L alanylglycine [periplasm]

15. L_alagly transport via diffusion
   L alanylglycine [periplasm] → L alanylglycine [cytoplasm]

16. Dipeptide transport via ABC system gly pro L
   ATP [cytoplasm] + H2O [cytoplasm] + Gly pro L [extracellular] → H+ [cytoplasm] + ADP [cytoplasm] + Phosphate [cytoplasm] + Gly pro L [periplasm]

17. gly_pro__L transport via diffusion
   Gly pro L [periplasm] → Gly pro L [cytoplasm]

18. Dipeptide transport via ABC system ala asp
   ATP [cytoplasm] + H2O [cytoplasm] + Ala L asp L [extracellular] → H+ [cytoplasm] + ADP [cytoplasm] + Phosphate [cytoplasm] + Ala L asp L [periplasm]

19. ala_L_asp__L transport via diffusion
   Ala L asp L [periplasm] → Ala L asp L [cytoplasm]

20. Dipeptide transport via ABC system ala gln
   ATP [cytoplasm] + H2O [cytoplasm] + Ala Gln [extracellular] → H+ [cytoplasm] + ADP [cytoplasm] + Phosphate [cytoplasm] + Ala Gln [periplasm]

21. ala_L_gln__L transport via diffusion
   Ala Gln [periplasm] → Ala Gln [cytoplasm]

22. Dipeptide transport via ABC system ala glu
   ATP [cytoplasm] + H2O [cytoplasm] + Ala L glu L [extracellular] → H+ [cytoplasm] + ADP [cytoplasm] + Phosphate [cytoplasm] + Ala L glu L [periplasm]

23. ala_L_glu__L transport via diffusion
   Ala L glu L [periplasm] → Ala L glu L [cytoplasm]

24. Dipeptide transport via ABC system ala his
   ATP [cytoplasm] + H2O [cytoplasm] + Ala His [extracellular] → H+ [cytoplasm] + ADP [cytoplasm] + Phosphate [cytoplasm] + Ala His [periplasm]

25. ala_L_his__L transport via diffusion
   Ala His [periplasm] → Ala His [cytoplasm]

26. Dipeptide transport via ABC system ala leu
   ATP [cytoplasm] + H2O [cytoplasm] + Ala Leu [extracellular] → H+ [cytoplasm] + ADP [cytoplasm] + Phosphate [cytoplasm] + Ala Leu [periplasm]

27. ala_L_leu__L transport via diffusion
   Ala Leu [periplasm] → Ala Leu [cytoplasm]

28. Dipeptide transport via ABC system ala thr
   ATP [cytoplasm] + H2O [cytoplasm] + Ala L Thr L [extracellular] → H+ [cytoplasm] + ADP [cytoplasm] + Phosphate [cytoplasm] + Ala L Thr L [periplasm]

29. ala_L_Thr__L transport via diffusion
   Ala L Thr L [periplasm] → Ala L Thr L [cytoplasm]

30. Dipeptide transport via ABC system gly asn
   ATP [cytoplasm] + H2O [cytoplasm] + Gly asn L [extracellular] → H+ [cytoplasm] + ADP [cytoplasm] + Phosphate [cytoplasm] + Gly asn L [periplasm]

31. gly_asn__L transport via diffusion
   Gly asn L [periplasm] → Gly asn L [cytoplasm]

32. Dipeptide transport via ABC system gly gln
   ATP [cytoplasm] + H2O [cytoplasm] + Gly Gln [extracellular] → H+ [cytoplasm] + ADP [cytoplasm] + Phosphate [cytoplasm] + Gly Gln [periplasm]

33. gly_gln__L transport via diffusion
   Gly Gln [periplasm] → Gly Gln [cytoplasm]

34. Dipeptide transport via ABC system gly met
   ATP [cytoplasm] + H2O [cytoplasm] + Gly Met [extracellular] → H+ [cytoplasm] + ADP [cytoplasm] + Phosphate [cytoplasm] + Gly Met [periplasm]

35. gly_met__L transport via diffusion
   Gly Met [periplasm] → Gly Met [cytoplasm]

36. Dipeptide transport via ABC system met ala
   ATP [cytoplasm] + H2O [cytoplasm] + Met L ala L [extracellular] → H+ [cytoplasm] + ADP [cytoplasm] + Phosphate [cytoplasm] + Met L ala L [periplasm]

37. met_L_ala__L transport via diffusion
   Met L ala L [periplasm] → Met L ala L [cytoplasm]

38. Ammonia monooxygenase
   2 H+ [cytoplasm] + Ammonium [periplasm] + Ubiquinol-8 [cytoplasm] + O2 [periplasm] → H2O [periplasm] + 3 H+ [periplasm] + Ubiquinone-8 [cytoplasm] + Hydroxylamine [periplasm]
   Genes: G_WP_064527399__46__1

39. Cytochrome bc1 complex III
   2 H+ [cytoplasm] + Ubiquinol-8 [cytoplasm] + 2 oxidized cytochrome c [periplasm] → 4 H+ [periplasm] + Ubiquinone-8 [cytoplasm] + 2 reduced cytochrome c [periplasm]

40. Cytochrome c oxidase terminal oxidase
   4 H+ [cytoplasm] + 0.5 O2 [cytoplasm] + 2 reduced cytochrome c [periplasm] → 2 H+ [periplasm] + H2O [cytoplasm] + 2 oxidized cytochrome c [periplasm]

Subsystem: Transport